One subsystem of AGORA2 Lactobacillus iners LEAF 2053A b, a genome-scale metabolic model of Lactobacillus iners LEAF 2053A b, version 2.01: 8 reactions and 6 genes.
Reactions are grouped by the subsystem they have in other AGORA2 strains.

1. acyl-carrier protein synthase, EC 2.7.8.7
   apoprotein + Coenzyme A -> acyl carrier protein + proton + adenosine 3,5-bismonophosphate(4-)  (cytoplasm)
   Genes: HMPREF9216_RS01480

2. Pantothenate Kinase, EC 2.7.1.33
   ATP + (R)-Pantothenate -> D-4-Phosphopantothenate + ADP + proton  (cytoplasm)
   Genes: 879301.3.799_7.peg

3. Phosphopantothenate-Cysteine Ligase, EC 6.3.2.-, 6.3.2.5
   D-4-Phosphopantothenate + ATP + L-cysteine -> N-((R)-4-Phosphopantothenoyl)-L-cysteine + AMP + proton + Diphosphate  (cytoplasm)
   Genes: HMPREF9216_RS01375

4. Phosphopantothenoylcysteine Decarboxylase, EC 4.1.1.36
   N-((R)-4-Phosphopantothenoyl)-L-cysteine + proton -> Carbon dioxide + Pantetheine 4-phosphate  (cytoplasm)
   Genes: 879301.3.272.peg

5. Phosphopantetheine Adenylyltransferase (Ec 2.7.7.3)
   ATP + proton + Pantetheine 4-phosphate -> Dephospho-CoA + Diphosphate  (cytoplasm)
   Genes: 879301.3.996_15.peg

6. Dephospho Coenzyme A Kinase, EC 2.7.1.24
   ATP + Dephospho-CoA -> ADP + Coenzyme A + proton  (cytoplasm)
   Genes: 879301.3.1166_12.peg

7. ATP:Pantothenate 4-Phosphotransferase, EC 2.7.1.33
   ATP + pantetheine <-> ADP + proton + Pantetheine 4-phosphate  (cytoplasm)
   Genes: 879301.3.799_7.peg

8. (R)-4-Phosphopantothenate:L-Cysteine Ligase Ec:6.3.2.5
   D-4-Phosphopantothenate + CTP + L-cysteine -> N-((R)-4-Phosphopantothenoyl)-L-cysteine + CMP + proton + Diphosphate  (cytoplasm)
   Genes: 879301.3.272.peg

Subsystem: CoA synthesis